allFastcore_output (diCenzo-GC/Tn-Core): Vitamin B6 metabolism
Organism: an organism or community that the file does not name
8 reactions and 8 genes.
The model file names no subsystems; reactions are grouped by the subsystem or pathway that their identifiers have in BiGG, VMH, KEGG or MetaCyc, so a group may be only a fragment of its pathway.

1. D-erythrose 4-phosphate:NAD+ oxidoreductase, EC 1.2.1.72
   H2O + NAD + D-Erythrose4-phosphate -> 2 H+ + NADH + 4-Phosphoerythronate  (cytosol)
   Genes: smc03979
   Note: PROTEIN_ASSOCIATION:gap;KEGG_RID:R01825;PROTEIN_CLASS:1.2.1.72

2. 4-phospho-D-erythronate:NAD+ 2-oxidoreductase, EC 1.1.1.290
   NAD + 4-Phosphoerythronate <-> H+ + NADH + 2-Oxo-3-hydroxy-4-phosphobutanoate  (cytosol)
   Genes: sma2137
   Note: PROTEIN_ASSOCIATION:Sma2137

3. O-Phospho-4-hydroxy-L-threonine:2-oxoglutarate aminotransferase, EC 2.6.1.52
   2-Oxoglutarate + 4-(Phosphonooxy)-threonine <-> L-Glutamate + 2-Oxo-3-hydroxy-4-phosphobutanoate  (cytosol)
   Genes: smc00640
   Note: PROTEIN_ASSOCIATION:serC;KEGG_RID:R05085;PROTEIN_CLASS:2.6.1.52

4. NAD-dependent threonine 4-phosphate dehydrogenase, EC 1.1.1.262
   NAD + 4-(Phosphonooxy)-threonine <-> H+ + NADH + 2-Amino-3-oxo-4-phosphonooxybutyrate  (cytosol)
   Genes: smb20772 or smb20146 or smc00580
   Note: PROTEIN_ASSOCIATION:(pdxA or pdxA2 or pdxA);KEGG_RID:R05681;PROTEIN_CLASS:1.1.1.262

5. rxn05116
   H+ + 2-Amino-3-oxo-4-phosphonooxybutyrate -> CO2 + 3-Amino-2-oxopropyl phosphate  (cytosol)
   Genes: none (spontaneous)
   Note: PROTEIN_ASSOCIATION:Spontaneous;KEGG_RID:R07406

6. pyridoxine 5'-phosphate synthase, EC 2.6.99.2
   1-deoxy-D-xylulose5-phosphate + 3-Amino-2-oxopropyl phosphate -> 2 H+ + 2 H2O + Phosphate + Pyridoxine phosphate  (cytosol)
   Genes: smc01407
   Note: PROTEIN_ASSOCIATION:pdxJ;KEGG_RID:R05838;PROTEIN_CLASS:2.6.99.2

7. Pyridoxine 5-phosphate:oxygen oxidoreductase (deaminating), EC 1.4.3.5
   O2 + Pyridoxine phosphate -> Pyridoxal phosphate + H2O2  (cytosol)
   Genes: smc00069
   Note: PROTEIN_ASSOCIATION:pdxH;KEGG_RID:R00278;PROTEIN_CLASS:1.4.3.5

8. rxn05144
   Glyceraldehyde3-phosphate + L-Glutamine + D-Ribulose5-phosphate -> 2 H+ + 3 H2O + Phosphate + Pyridoxal phosphate + L-Glutamate  (cytosol)
   Genes: smc01407
   Note: PROTEIN_ASSOCIATION:PdxJ